One subsystem of Model Exported from COBRA Toolbox (hongzhonglu/yeast_GEM_multi_omics_analysis), a genome-scale metabolic model of Saccharomyces cerevisiae S288C: 9 reactions and 8 genes.

- D-ribulose 5-phosphate => 2-hydroxy-3-oxobutyl phosphate + formate + H+ in the cytoplasm. 3,4-dihydroxy-2-butanone-4-phosphate synthase, encoded by RIB3.
- 2-hydroxy-3-oxobutyl phosphate + 5-amino-6-(D-ribitylamino)uracil => 6,7-dimethyl-8-(1-D-ribityl)lumazine + H+ + 2 H2O + phosphate in the cytoplasm. riboflavin synthase, encoded by RIB4. model.S(601,738) curated (PR #222)
- 2 6,7-dimethyl-8-(1-D-ribityl)lumazine + H+ => 5-amino-6-(D-ribitylamino)uracil + riboflavin in the cytoplasm. riboflavin synthase, encoded by RIB5. model.S(601,739) curated (PR #222)
- FMN + H2O <=> phosphate + riboflavin in the cytoplasm. riboflavin-5-phosphate phosphohydrolase, encoded by DIA3. added after new annotation (PR #142)
- ATP + FMN + H+ => diphosphate + FAD in the cytoplasm. FMN adenylyltransferase, encoded by FAD1.
- GTP + 3 H2O => 2,5-diamino-4-hydroxy-6-(5-phosphoribosylamino)pyrimidine + diphosphate + formate + 2 H+ in the cytoplasm. GTP cyclohydrolase II, encoded by RIB1.
- 2,5-diamino-4-hydroxy-6-(5-phosphoribosylamino)pyrimidine + H+ + NADPH => 2,5-diamino-6-(5-phosphono)ribitylamino-4(3H)-pyrimidinone + NADP(+) in the cytoplasm. 2,5-diamino-6-ribosylamino-4(3H)-pyrimidinone 5'-phosphate reductase (NADPH), encoded by RIB7.
- 2,5-diamino-6-(5-phosphono)ribitylamino-4(3H)-pyrimidinone + H+ + H2O => 5-amino-6-(5-phosphoribitylamino)uracil + ammonium in the cytoplasm. 2,5-diamino-6-ribitylamino-4(3H)-pyrimidinone 5'-phosphate deaminase, encoded by RIB2. KEGG ID curated (PR #220)
- 5-amino-6-(5-phosphoribitylamino)uracil + H2O => 5-amino-6-(D-ribitylamino)uracil + phosphate in the cytoplasm. pyrimidine phosphatase, no gene assigned.

Subsystem: Riboflavin metabolism